Pathway: Metabolic pathways - Sinorhizobium meliloti SM11 (part 3 of 10)
KEGG pathway smx01100
Organism: Sinorhizobium meliloti SM11 (Prokaryotes > Bacteria > Alphaproteobacteria > Sinorhizobium)
The steps and any description are KEGG's general ones. This genome's genes are matched to them by orthology.

UDP-MurNAc biosynthesis, Fru-6P => UDP-MurNAc (module M00995, complete in this genome):
Step 6: UDP-N-acetyl-3-(1-carboxyvinyl)-D-glucosamine <=> UDP-N-acetylmuramate. UDP-N-acetylmuramate + NAD+ <=> UDP-N-acetyl-3-(1-carboxyvinyl)-D-glucosamine + NADH + H+ (R03191, EC 1.3.1.98). Catalysed by UDP-N-acetylmuramate dehydrogenase: murB (SM11_chr1143). Alternatively: UDP-N-acetylmuramate + NADP+ <=> UDP-N-acetyl-3-(1-carboxyvinyl)-D-glucosamine + NADPH + H+ (R03192, EC 1.3.1.98). Catalysed by UDP-N-acetylmuramate dehydrogenase: murB.

Tryptophan biosynthesis, chorismate => tryptophan (module M00023, complete in this genome):
Step 1: Chorismate <=> Anthranilate. Chorismate + Ammonia <=> Anthranilate + Pyruvate + H2O (R00985, EC 4.1.3.27). Catalysed by anthranilate synthase: trpE (SM11_chr0794). Alternatively: Chorismate + L-Glutamine <=> Anthranilate + Pyruvate + L-Glutamate (R00986, EC 4.1.3.27). Catalysed by anthranilate synthase: trpE.
Step 2: Anthranilate <=> N-(5-Phospho-D-ribosyl)anthranilate. N-(5-Phospho-D-ribosyl)anthranilate + Diphosphate <=> Anthranilate + 5-Phospho-alpha-D-ribose 1-diphosphate (R01073, EC 2.4.2.18). Catalysed by anthranilate phosphoribosyltransferase: trpD (SM11_chr1748).
Step 3: N-(5-Phospho-D-ribosyl)anthranilate <=> 1-(2-Carboxyphenylamino)-1-deoxy-D-ribulose 5-phosphate (R03509, EC 5.3.1.24). Catalysed by phosphoribosylanthranilate isomerase: trpF (SM11_chr3491).
Step 4: 1-(2-Carboxyphenylamino)-1-deoxy-D-ribulose 5-phosphate <=> Indoleglycerol phosphate. 1-(2-Carboxyphenylamino)-1-deoxy-D-ribulose 5-phosphate <=> Indoleglycerol phosphate + CO2 + H2O (R03508, EC 4.1.1.48). Catalysed by indole-3-glycerol phosphate synthase: trpC (SM11_chr1747).
Step 5: Indoleglycerol phosphate <=> L-Tryptophan. L-Serine + Indoleglycerol phosphate <=> L-Tryptophan + D-Glyceraldehyde 3-phosphate + H2O (R02722, EC 4.2.1.20). Catalysed by tryptophan synthase alpha chain: trpA (SM11_chr3493); tryptophan synthase beta chain: trpB (SM11_chr3492).

Ornithine biosynthesis, glutamate => ornithine (module M00028, complete in this genome):
Step 1: L-Glutamate <=> N-Acetyl-L-glutamate. Acetyl-CoA + L-Glutamate <=> CoA + N-Acetyl-L-glutamate (R00259, EC 2.3.1.1). Catalysed by glutamate N-acetyltransferase / amino-acid N-acetyltransferase: argJ (SM11_chr2785).
Step 2: N-Acetyl-L-glutamate <=> N-Acetyl-L-glutamate 5-phosphate. ATP + N-Acetyl-L-glutamate <=> ADP + N-Acetyl-L-glutamate 5-phosphate (R02649, EC 2.7.2.8). Catalysed by acetylglutamate kinase: argB (SM11_chr0072).
Step 3: N-Acetyl-L-glutamate 5-phosphate <=> N-Acetyl-L-glutamate 5-semialdehyde. N-Acetyl-L-glutamate 5-semialdehyde + Orthophosphate + NADP+ <=> N-Acetyl-L-glutamate 5-phosphate + NADPH + H+ (R03443, EC 1.2.1.38). Catalysed by N-acetyl-gamma-glutamyl-phosphate reductase: argC (SM11_chr2355).
Step 4: N-Acetyl-L-glutamate 5-semialdehyde <=> N-Acetylornithine. N-Acetylornithine + 2-Oxoglutarate <=> N-Acetyl-L-glutamate 5-semialdehyde + L-Glutamate (R02283, EC 2.6.1.11). Catalysed by acetylornithine/N-succinyldiaminopimelate aminotransferase: argD.
Step 5: N-Acetylornithine <=> L-Ornithine. N-Acetylornithine + H2O <=> Acetate + L-Ornithine (R00669, EC 3.5.1.16). Catalysed by acetylornithine deacetylase: argE (SM11_pC0622), argE2 (SM11_pC1196), argE3 (SM11_pC1217). Alternatively: N-Acetylornithine + L-Glutamate <=> L-Ornithine + N-Acetyl-L-glutamate (R02282, EC 2.3.1.35). Catalysed by glutamate N-acetyltransferase / amino-acid N-acetyltransferase: argJ.

Pyrimidine degradation, uracil => beta-alanine, thymine => 3-aminoisobutanoate (module M00046, complete in this genome):
Step 1: Uracil <=> 5,6-Dihydrouracil. 5,6-Dihydrouracil + NAD+ <=> Uracil + NADH + H+ (R00977, EC 1.3.1.1). Catalysed by dihydropyrimidine dehydrogenase (NAD+) subunit PreT: SM11_chr2600; dihydropyrimidine dehydrogenase (NAD+) subunit PreA: SM11_chr2601.
Step 2: 5,6-Dihydrouracil <=> 3-Ureidopropionate. 5,6-Dihydrouracil + H2O <=> 3-Ureidopropionate (R02269, EC 3.5.2.2). Catalysed by dihydropyrimidinase: dht (SM11_chr2607).
Step 3: 3-Ureidopropionate <=> beta-Alanine. 3-Ureidopropionate + H2O <=> beta-Alanine + CO2 + Ammonia (R00905, EC 3.5.1.6). Catalysed by beta-ureidopropionase / N-carbamoyl-L-amino-acid hydrolase: SM11_chr2606, atcC (SM11_pC0457).
Step 4: New starting compound: Thymine <=> (R)-5,6-Dihydrothymine. (R)-5,6-Dihydrothymine + NAD+ <=> Thymine + NADH + H+ (R11026, EC 1.3.1.1). Catalysed by dihydropyrimidine dehydrogenase (NAD+) subunit PreT: SM11_chr2600; dihydropyrimidine dehydrogenase (NAD+) subunit PreA: SM11_chr2601.
Step 5: (R)-5,6-Dihydrothymine <=> (R)-3-Ureidoisobutyrate. (R)-5,6-Dihydrothymine + H2O <=> (R)-3-Ureidoisobutyrate (R03055, EC 3.5.2.2). Catalysed by dihydropyrimidinase: dht.
Step 6: (R)-3-Ureidoisobutyrate <=> (R)-3-Amino-2-methylpropanoate. (R)-3-Ureidoisobutyrate + H2O <=> (R)-3-Amino-2-methylpropanoate + CO2 + Ammonia (R04666, EC 3.5.1.6). Catalysed by beta-ureidopropionase / N-carbamoyl-L-amino-acid hydrolase: SM11_chr2606, atcC.

Glyoxylate cycle (module M00012, complete in this genome):
Step 1: Acetyl-CoA + Oxaloacetate <=> Citrate. Reaction R00351 (gltA), as in step 1 of module M00009.
Step 2: Citrate <=> cis-Aconitate. Reaction R01325 (acnA), as in step 2 of module M00009.
Step 3: cis-Aconitate <=> Isocitrate. Reaction R01900 (acnA), as in step 2 of module M00009.
Step 4: Isocitrate <=> Glyoxylate. Isocitrate <=> Succinate + Glyoxylate (R00479, EC 4.1.3.1). Catalysed by isocitrate/methylisocitrate lyase: aceA (SM11_chr0359).
Step 5: Acetyl-CoA + Glyoxylate <=> (S)-Malate. (S)-Malate + CoA <=> Acetyl-CoA + H2O + Glyoxylate (R00472, EC 2.3.3.9). Catalysed by malate synthase: glcB (SM11_chr3527).
Step 6: (S)-Malate <=> Oxaloacetate. Reaction R00342 (mdh), as in step 10 of module M00009.

Purine degradation, xanthine => urea (module M00546, complete in this genome):
Step 1: Xanthine <=> Urate. Xanthine + NAD+ + H2O <=> Urate + NADH + H+ (R02103, EC 1.17.1.4). Catalysed by xanthine dehydrogenase molybdenum-binding subunit: SM11_pD1461; xanthine dehydrogenase YagR molybdenum-binding subunit: SM11_pC0029, SM11_pD0605, SM11_pD0682, SM11_pD1218; xanthine dehydrogenase YagS FAD-binding subunit: SM11_pC0030, SM11_pD0604, SM11_pD0683, SM11_pD1217; xanthine dehydrogenase small subunit: xdhA2 (SM11_pD0462), xdhA1 (SM11_pD0804); xanthine dehydrogenase large subunit: xdhB2 (SM11_pD0461), xdhB1 (SM11_pD0803); xanthine dehydrogenase YagT iron-sulfur-binding subunit: SM11_pC0031, SM11_pD0603, SM11_pD0684, SM11_pD1216.
Step 2: Urate <=> 5-Hydroxyisourate. Urate + NADH + H+ + Oxygen <=> 5-Hydroxyisourate + NAD+ + H2O (R09514, EC 1.14.13.113). Catalysed by FAD-dependent urate hydroxylase: SM11_pD1330.
Step 3: 5-Hydroxyisourate <=> 5-Hydroxy-2-oxo-4-ureido-2,5-dihydro-1H-imidazole-5-carboxylate. 5-Hydroxyisourate + H2O <=> 5-Hydroxy-2-oxo-4-ureido-2,5-dihydro-1H-imidazole-5-carboxylate (R06601, EC 3.5.2.17). Catalysed by 5-hydroxyisourate hydrolase: SM11_pD0432, SM11_pD0805.
Step 4: 5-Hydroxy-2-oxo-4-ureido-2,5-dihydro-1H-imidazole-5-carboxylate <=> (S)-Allantoin. 5-Hydroxy-2-oxo-4-ureido-2,5-dihydro-1H-imidazole-5-carboxylate <=> (S)-Allantoin + CO2 (R06604, EC 4.1.1.97). Catalysed by 2-oxo-4-hydroxy-4-carboxy-5-ureidoimidazoline decarboxylase: SM11_pD0430.
Step 5: (S)-Allantoin <=> Allantoate. (S)-Allantoin + H2O <=> Allantoate (R02425, EC 3.5.2.5). Catalysed by allantoinase: SM11_pC1495; allantoinase: SM11_pD0429, SM11_pD0806.
Step 6: Allantoate <=> Urea. Allantoate + H2O <=> (S)-Ureidoglycolate + Urea (R02422, EC 3.5.3.4). Catalysed by allantoicase: SM11_pD0807.

Trehalose biosynthesis, D-glucose-1P => trehalose (module M00565, complete in this genome):
Step 1: D-Glucose 1-phosphate <=> ADP-glucose. ATP + D-Glucose 1-phosphate <=> Diphosphate + ADP-glucose (R00948, EC 2.7.7.27). Catalysed by glucose-1-phosphate adenylyltransferase: glgC (SM11_chr3012).
Step 2: ADP-glucose <=> Amylose. ADP-glucose + Amylose <=> ADP + Amylose (R02421, EC 2.4.1.21). Catalysed by starch synthase: glgA1 (SM11_chr3013), glgA2 (SM11_pD0209).
Step 3: Amylose <=> Starch (R02110, EC 2.4.1.18). Catalysed by 1,4-alpha-glucan branching enzyme: glgB1 (SM11_chr3011).
Step 4: Starch <=> Maltodextrin. Starch + n H2O <=> (n+1) Maltodextrin (R11261, EC 3.2.1.68). Catalysed by isoamylase: glgX2 (SM11_pD0344).
Step 5: Maltodextrin <=> 1-alpha-D-[(1->4)-alpha-D-Glucosyl](n-1)-alpha-D-glucopyranoside (R01824, EC 5.4.99.15). Catalysed by (1->4)-alpha-D-glucan 1-alpha-D-glucosylmutase: SM11_pD0138.
Step 6: 1-alpha-D-[(1->4)-alpha-D-Glucosyl](n-1)-alpha-D-glucopyranoside <=> alpha,alpha-Trehalose. 1-alpha-D-[(1->4)-alpha-D-Glucosyl](n-1)-alpha-D-glucopyranoside + H2O <=> alpha,alpha-Trehalose + Maltodextrin (R11256, EC 3.2.1.141). Catalysed by maltooligosyltrehalose trehalohydrolase: glgB2 (SM11_pD0343).

Betaine degradation, bacteria, betaine => pyruvate (module M00975, complete in this genome):
Step 1: Betaine <=> N,N-Dimethylglycine. Betaine + NADH + H+ + Oxygen <=> N,N-Dimethylglycine + NAD+ + Formaldehyde + H2O (R13016, EC 1.14.13.251). Catalysed by glycine betaine monooxygenase A: SM11_chr0525; glycine betaine monooxygenase B: SM11_chr0526.
Step 2: N,N-Dimethylglycine <=> Sarcosine. N,N-Dimethylglycine + Tetrahydrofolate + Electron-transferring flavoprotein <=> Sarcosine + 5,10-Methylenetetrahydrofolate + Reduced electron-transferring flavoprotein (R01565, EC 1.5.8.4). Catalysed by dimethylglycine dehydrogenase: SM11_chr0983, SM11_pC0842.
Step 3: Sarcosine <=> Glycine. Sarcosine + H2O + Oxygen <=> Glycine + Formaldehyde + Hydrogen peroxide (R00610, EC 1.5.3.1). Catalysed by sarcosine oxidase, subunit alpha: soxA2 (SM11_chr3020); sarcosine oxidase, subunit beta: soxB2 (SM11_chr3022); sarcosine oxidase, subunit delta: soxD2 (SM11_chr3021); sarcosine oxidase, subunit gamma: soxG2 (SM11_chr3019). Alternatively: Sarcosine + Tetrahydrofolate + Oxygen <=> Glycine + 5,10-Methylenetetrahydrofolate + Hydrogen peroxide (R12967, EC 1.5.3.24). Catalysed by sarcosine oxidase, subunit alpha: soxA2; sarcosine oxidase, subunit beta: soxB2; sarcosine oxidase, subunit delta: soxD2; sarcosine oxidase, subunit gamma: soxG2.
Step 4: Glycine <=> L-Serine. 5,10-Methylenetetrahydrofolate + Glycine + H2O <=> Tetrahydrofolate + L-Serine (R00945, EC 2.1.2.1). Catalysed by glycine hydroxymethyltransferase: glyA (SM11_chr2456).
Step 5: L-Serine <=> Pyruvate. L-Serine <=> Pyruvate + Ammonia (R00220, EC 4.3.1.17, 4.3.1.19). Catalysed by L-serine dehydratase: sda (SM11_chr2161); threonine dehydratase: ilvA (SM11_chr1864), eutB (SM11_pD1190).

Adenine ribonucleotide degradation, AMP => Urate (module M00958, complete in this genome):
Step 1: AMP <=> IMP. Reaction R00181. No gene is listed for this step.
Step 2: IMP <=> Inosine. IMP + H2O <=> Inosine + Orthophosphate (R01126, EC 3.1.3.5). Catalysed by 5'/3'-nucleotidase: surE (SM11_chr2034); 5'-nucleotidase / UDP-sugar diphosphatase: SM11_chr2967.
Step 3: From the substrate of step 1: AMP <=> Adenosine. AMP + H2O <=> Adenosine + Orthophosphate (R00183, EC 3.1.3.5). Catalysed by 5'/3'-nucleotidase: surE; 5'-nucleotidase / UDP-sugar diphosphatase: SM11_chr2967.
Step 4: Adenosine <=> Inosine. Adenosine + H2O <=> Inosine + Ammonia (R01560, EC 3.5.4.4). Catalysed by adenosine deaminase: add (SM11_chr3604); purine-nucleoside/S-methyl-5'-thioadenosine phosphorylase / adenosine deaminase: SM11_chr0836.
Step 5: Inosine <=> Hypoxanthine. Inosine + Orthophosphate <=> Hypoxanthine + alpha-D-Ribose 1-phosphate (R01863, EC 2.4.2.1). Catalysed by purine-nucleoside phosphorylase: deoD (SM11_chr3601); purine-nucleoside/S-methyl-5'-thioadenosine phosphorylase / adenosine deaminase: SM11_chr0836.
Step 6: Hypoxanthine <=> Xanthine. Hypoxanthine + NAD+ + H2O <=> Xanthine + NADH + H+ (R01768, EC 1.17.1.4). Catalysed by xanthine dehydrogenase molybdenum-binding subunit: SM11_pD1461; xanthine dehydrogenase YagR molybdenum-binding subunit: SM11_pC0029, SM11_pD0605, SM11_pD0682, SM11_pD1218; xanthine dehydrogenase YagS FAD-binding subunit: SM11_pC0030, SM11_pD0604, SM11_pD0683, SM11_pD1217; xanthine dehydrogenase small subunit: xdhA2, xdhA1; xanthine dehydrogenase large subunit: xdhB2, xdhB1; xanthine dehydrogenase YagT iron-sulfur-binding subunit: SM11_pC0031, SM11_pD0603, SM11_pD0684, SM11_pD1216.
Step 7: Xanthine <=> Urate. Reaction R02103 (SM11_pD1461, SM11_pC0029, SM11_pD0605, SM11_pD0682, SM11_pD1218, SM11_pC0030, SM11_pD0604, SM11_pD0683, SM11_pD1217, xdhA2, xdhA1, xdhB2, xdhB1, SM11_pC0031, SM11_pD0603, SM11_pD0684, SM11_pD1216), as in step 1 of module M00546.

Guanine ribonucleotide biosynthesis, IMP => GDP,GTP (module M00050, complete in this genome):
Step 1: IMP <=> Xanthosine 5'-phosphate. IMP + NAD+ + H2O <=> Xanthosine 5'-phosphate + NADH + H+ (R01130, EC 1.1.1.205). Catalysed by IMP dehydrogenase: guaB (SM11_chr0414).
Step 2: Xanthosine 5'-phosphate <=> GMP. ATP + Xanthosine 5'-phosphate + Ammonia <=> AMP + Diphosphate + GMP (R01230, EC 6.3.5.2). Catalysed by GMP synthase (glutamine-hydrolysing): SM11_chr3265, guaA (SM11_chr3790). Alternatively: ATP + Xanthosine 5'-phosphate + L-Glutamine + H2O <=> AMP + Diphosphate + GMP + L-Glutamate (R01231, EC 6.3.5.2). Catalysed by GMP synthase (glutamine-hydrolysing): SM11_chr3265, guaA.
Step 3: GMP <=> GDP. ATP + GMP <=> ADP + GDP (R00332, EC 2.7.4.8). Catalysed by guanylate kinase: gmk (SM11_chr2517).
Step 4: GDP <=> GTP. ATP + GDP <=> ADP + GTP (R00330, EC 2.7.4.6). Catalysed by nucleoside-diphosphate kinase: ndk (SM11_chr2499).

Pyrimidine ribonucleotide biosynthesis, UMP => UDP/UTP,CDP/CTP (module M00052, complete in this genome):
Step 1: UMP <=> UDP. ATP + UMP <=> ADP + UDP (R00158, EC 2.7.4.22). Catalysed by uridylate kinase: pyrH (SM11_chr2070).
Step 2: UDP <=> UTP. ATP + UDP <=> ADP + UTP (R00156, EC 2.7.4.6). Catalysed by nucleoside-diphosphate kinase: ndk.
Step 3: UTP <=> CTP. ATP + UTP + Ammonia <=> ADP + Orthophosphate + CTP (R00571, EC 6.3.4.2). Catalysed by CTP synthase: pyrG (SM11_chr2128). Alternatively: ATP + UTP + L-Glutamine + H2O <=> ADP + Orthophosphate + CTP + L-Glutamate (R00573, EC 6.3.4.2). Catalysed by CTP synthase: pyrG.
Step 4: CTP <=> CDP. ATP + CDP <=> ADP + CTP (R00570, EC 2.7.4.6). Catalysed by nucleoside-diphosphate kinase: ndk.

Glucuronate degradation, glucuronate => pyruvate + glyceraldehyde-3P (module M00061, complete in this genome):
Step 1: D-Glucuronate <=> D-Fructuronate (R01482, EC 5.3.1.12). Catalysed by glucuronate isomerase: uxaC (SM11_pD0668).
Step 2: D-Fructuronate <=> D-Mannonate. D-Mannonate + NAD+ <=> D-Fructuronate + NADH + H+ (R02454, EC 1.1.1.57). Catalysed by fructuronate reductase: uxuB (SM11_pD0176).
Step 3: D-Mannonate <=> 2-Dehydro-3-deoxy-D-gluconate. D-Mannonate <=> 2-Dehydro-3-deoxy-D-gluconate + H2O (R05606, EC 4.2.1.8). Catalysed by mannonate dehydratase: uxuA (SM11_pD1180).
Step 4: 2-Dehydro-3-deoxy-D-gluconate <=> 2-Dehydro-3-deoxy-6-phospho-D-gluconate. ATP + 2-Dehydro-3-deoxy-D-gluconate <=> ADP + 2-Dehydro-3-deoxy-6-phospho-D-gluconate (R01541, EC 2.7.1.45). Catalysed by 2-dehydro-3-deoxygluconokinase: kdgK (SM11_chr2559).
Step 5: 2-Dehydro-3-deoxy-6-phospho-D-gluconate <=> Pyruvate + D-Glyceraldehyde 3-phosphate. 2-Dehydro-3-deoxy-6-phospho-D-gluconate <=> D-Glyceraldehyde 3-phosphate + Pyruvate (R05605, EC 4.1.2.14). Catalysed by 2-dehydro-3-deoxyphosphogluconate aldolase / (4S)-4-hydroxy-2-oxoglutarate aldolase: eda1 (SM11_chr2709), eda2 (SM11_chr3053).

Tyrosine degradation, tyrosine => homogentisate (module M00044, complete in this genome):
Step 1: L-Tyrosine <=> 3-(4-Hydroxyphenyl)pyruvate. L-Tyrosine + 2-Oxoglutarate <=> 3-(4-Hydroxyphenyl)pyruvate + L-Glutamate (R00734, EC 2.6.1.1, 2.6.1.57, 2.6.1.9). Catalysed by aspartate aminotransferase: aatA (SM11_chr0855), aatB (SM11_chr3414); histidinol-phosphate aminotransferase: hisC4, hisC1, hisC2, hisC3; aromatic-amino-acid transaminase: tatA (SM11_chr3783).
Step 2: 3-(4-Hydroxyphenyl)pyruvate <=> Homogentisate. 3-(4-Hydroxyphenyl)pyruvate + Oxygen <=> Homogentisate + CO2 (R02521, EC 1.13.11.27). Catalysed by 4-hydroxyphenylpyruvate dioxygenase: hpd (SM11_chr3114).
Step 3: Homogentisate <=> 4-Maleylacetoacetate. Homogentisate + Oxygen <=> 4-Maleylacetoacetate (R02519, EC 1.13.11.5). Catalysed by homogentisate 1,2-dioxygenase: hmgA (SM11_chr3111).
Step 4: 4-Maleylacetoacetate <=> 4-Fumarylacetoacetate (R03181, EC 5.2.1.2). Catalysed by maleylacetoacetate isomerase: maiA (SM11_chr3109).
Step 5: 4-Fumarylacetoacetate <=> Acetoacetate + Fumarate. Acetoacetate + Fumarate <=> 4-Fumarylacetoacetate + H2O (R01364, EC 3.7.1.2). Catalysed by fumarylacetoacetate (FAA) hydrolase: SM11_chr3110.

Histidine degradation, histidine => N-formiminoglutamate => glutamate (module M00045, complete in this genome):
Step 1: L-Histidine <=> Urocanate. L-Histidine <=> Urocanate + Ammonia (R01168, EC 4.3.1.3). Catalysed by histidine ammonia-lyase: hutH2 (SM11_chr2864), SM11_pC0359, hutH1 (SM11_pD0763).
Step 2: Urocanate <=> 4-Imidazolone-5-propanoate. 4-Imidazolone-5-propanoate <=> Urocanate + H2O (R02914, EC 4.2.1.49). Catalysed by urocanate hydratase: hutU (SM11_pD0765).
Step 3: 4-Imidazolone-5-propanoate <=> N-Formimino-L-glutamate. 4-Imidazolone-5-propanoate + H2O <=> N-Formimino-L-glutamate (R02288, EC 3.5.2.7). Catalysed by imidazolonepropionase: hutI (SM11_pD0762).
Step 4: N-Formimino-L-glutamate <=> N-Formyl-L-glutamate. N-Formimino-L-glutamate + H2O <=> N-Formyl-L-glutamate + Ammonia (R02286, EC 3.5.3.13). Catalysed by formimidoylglutamate deiminase: SM11_chr2860.
Step 5: N-Formyl-L-glutamate <=> L-Glutamate. N-Formyl-L-glutamate + H2O <=> Formate + L-Glutamate (R00525, EC 3.5.1.68). Catalysed by N-formylglutamate deformylase: hutG (SM11_pD0764).

NAD biosynthesis, aspartate => quinolinate => NAD (module M00115, complete in this genome):
Step 1: L-Aspartate <=> Iminoaspartate. L-Aspartate + Oxygen <=> Iminoaspartate + Hydrogen peroxide (R00481, EC 1.4.3.16). Catalysed by L-aspartate oxidase: nadB (SM11_chr0760).
Step 2: Iminoaspartate <=> Quinolinate. Quinolinate + 2 H2O + Orthophosphate <=> Iminoaspartate + Glycerone phosphate (R04292, EC 2.5.1.72). Catalysed by quinolinate synthase: nadA (SM11_chr0759).
Step 3: Quinolinate <=> Nicotinate D-ribonucleotide. Nicotinate D-ribonucleotide + Diphosphate + CO2 <=> Quinolinate + 5-Phospho-alpha-D-ribose 1-diphosphate (R03348, EC 2.4.2.19). Catalysed by nicotinate-nucleotide pyrophosphorylase (carboxylating): nadC (SM11_chr0761).
Step 4: Nicotinate D-ribonucleotide <=> Deamino-NAD+. ATP + Nicotinate D-ribonucleotide <=> Diphosphate + Deamino-NAD+ (R03005, EC 2.7.7.18). Catalysed by nicotinate-nucleotide adenylyltransferase: nadD (SM11_chr3287).
Step 5: Deamino-NAD+ <=> NAD+. ATP + Deamino-NAD+ + Ammonia <=> AMP + Diphosphate + NAD+ (R00189, EC 6.3.1.5). Catalysed by NAD+ synthase: nadE (SM11_chr1553), nadE1 (SM11_pD0262).

Coenzyme A biosynthesis, pantothenate => CoA (module M00120, complete in this genome):
Step 1: Pantothenate <=> D-4'-Phosphopantothenate. ATP + Pantothenate <=> ADP + D-4'-Phosphopantothenate (R03018, EC 2.7.1.33). Catalysed by type I pantothenate kinase: coaA (SM11_chr3514).
Step 2: D-4'-Phosphopantothenate <=> (R)-4'-Phosphopantothenoyl-L-cysteine. CTP + D-4'-Phosphopantothenate + L-Cysteine <=> CMP + Diphosphate + (R)-4'-Phosphopantothenoyl-L-cysteine (R04231, EC 6.3.2.5). Catalysed by phosphopantothenoylcysteine decarboxylase / phosphopantothenate---cysteine ligase: coaBC (SM11_chr3836).
Step 3: (R)-4'-Phosphopantothenoyl-L-cysteine <=> Pantetheine 4'-phosphate. (R)-4'-Phosphopantothenoyl-L-cysteine <=> Pantetheine 4'-phosphate + CO2 (R03269, EC 4.1.1.36). Catalysed by phosphopantothenoylcysteine decarboxylase / phosphopantothenate---cysteine ligase: coaBC.
Step 4: Pantetheine 4'-phosphate <=> Dephospho-CoA. ATP + Pantetheine 4'-phosphate <=> Diphosphate + Dephospho-CoA (R03035, EC 2.7.7.3). Catalysed by pantetheine-phosphate adenylyltransferase: coaD (SM11_chr1979).
Step 5: Dephospho-CoA <=> CoA. ATP + Dephospho-CoA <=> ADP + CoA (R00130, EC 2.7.1.24). Catalysed by dephospho-CoA kinase: coaE (SM11_chr3469).

Galactonate degradation, De Ley-Doudoroff pathway, galactonate => glycerate-3P (module M00552, complete in this genome):
Step 1: D-Galactonate <=> 2-Dehydro-3-deoxy-D-galactonate. D-Galactonate <=> 2-Dehydro-3-deoxy-D-galactonate + H2O (R03033, EC 4.2.1.6). Catalysed by galactonate dehydratase: SM11_pD1118.
Step 2: 2-Dehydro-3-deoxy-D-galactonate <=> 2-Dehydro-3-deoxy-6-phospho-D-galactonate. ATP + 2-Dehydro-3-deoxy-D-galactonate <=> ADP + 2-Dehydro-3-deoxy-6-phospho-D-galactonate (R03387, EC 2.7.1.58). Catalysed by 2-dehydro-3-deoxygalactonokinase: dgoK1 (SM11_chr0478).
Step 3: 2-Dehydro-3-deoxy-6-phospho-D-galactonate <=> D-Glyceraldehyde 3-phosphate. 2-Dehydro-3-deoxy-6-phospho-D-galactonate <=> Pyruvate + D-Glyceraldehyde 3-phosphate (R01064, EC 4.1.2.21). Catalysed by 2-dehydro-3-deoxyphosphogalactonate aldolase: dgoA (SM11_chr0477).
Step 4: D-Glyceraldehyde 3-phosphate <=> 3-Phospho-D-glyceroyl phosphate. Reaction R01061 (gap), as in step 3 of module M00165.
Step 5: 3-Phospho-D-glyceroyl phosphate <=> 3-Phospho-D-glycerate. Reaction R01512 (pgk), as in step 2 of module M00165.

Molybdenum cofactor biosynthesis, GTP => molybdenum cofactor (module M00880, complete in this genome):
Step 1: GTP <=> (8S)-3',8-Cyclo-7,8-dihydroguanosine 5'-triphosphate. GTP + S-Adenosyl-L-methionine + Reduced acceptor <=> (8S)-3',8-Cyclo-7,8-dihydroguanosine 5'-triphosphate + 5'-Deoxyadenosine + L-Methionine + Acceptor (R09394, EC 4.1.99.22). Catalysed by GTP 3',8-cyclase: moaA (SM11_chr1535).
Step 2: (8S)-3',8-Cyclo-7,8-dihydroguanosine 5'-triphosphate <=> Precursor Z. (8S)-3',8-Cyclo-7,8-dihydroguanosine 5'-triphosphate + H2O <=> Precursor Z + Diphosphate (R11372, EC 4.6.1.17). Catalysed by cyclic pyranopterin monophosphate synthase: moaC (SM11_chr1746).
Step 3: Precursor Z <=> Molybdopterin. Precursor Z + 2 Thiocarboxy-[sulfur-carrier protein] <=> Molybdopterin + 2 Sulfur-carrier protein (R09395, EC 2.8.1.12). Catalysed by molybdopterin synthase catalytic subunit: moaE (SM11_chr2495).
Step 4: Molybdopterin <=> Adenylated molybdopterin. ATP + Molybdopterin <=> Diphosphate + Adenylated molybdopterin (R09726, EC 2.7.7.75). Catalysed by molybdopterin adenylyltransferase: moaB (SM11_chr0496).
Step 5: Adenylated molybdopterin <=> Molybdoenzyme molybdenum cofactor. Adenylated molybdopterin + Molybdate <=> Molybdoenzyme molybdenum cofactor + AMP + H2O (R09735, EC 2.10.1.1). Catalysed by molybdopterin molybdotransferase: moeA (SM11_chr1745).

Adenine ribonucleotide biosynthesis, IMP => ADP,ATP (module M00049, complete in this genome):
Step 1: IMP <=> N6-(1,2-Dicarboxyethyl)-AMP. GTP + IMP + L-Aspartate <=> GDP + Orthophosphate + N6-(1,2-Dicarboxyethyl)-AMP (R01135, EC 6.3.4.4). Catalysed by adenylosuccinate synthase: purA (SM11_chr2891).
Step 2: N6-(1,2-Dicarboxyethyl)-AMP <=> AMP. N6-(1,2-Dicarboxyethyl)-AMP <=> Fumarate + AMP (R01083, EC 4.3.2.2). Catalysed by adenylosuccinate lyase: purB.
Step 3: AMP <=> ADP. ATP + AMP <=> 2 ADP (R00127, EC 2.7.4.3). Catalysed by adenylate kinase: adk (SM11_chr2195).
Step 4: ADP <=> ATP. ATP + NDP <=> ADP + Nucleoside triphosphate (R00331, EC 2.7.4.6). Catalysed by nucleoside-diphosphate kinase: ndk.

C1-unit interconversion, prokaryotes (module M00140, complete in this genome):
Step 1: Tetrahydrofolate <=> 5,10-Methylenetetrahydrofolate. Reaction R00945 (glyA), as in step 4 of module M00975.
Step 2: 5,10-Methylenetetrahydrofolate <=> 5,10-Methenyltetrahydrofolate. 5,10-Methylenetetrahydrofolate + NADP+ <=> 5,10-Methenyltetrahydrofolate + NADPH (R01220, EC 1.5.1.5). Catalysed by methylenetetrahydrofolate dehydrogenase (NADP+) / methenyltetrahydrofolate cyclohydrolase: folD2 (SM11_chr0332), folD1 (SM11_chr3552).
Step 3: 5,10-Methenyltetrahydrofolate <=> 10-Formyltetrahydrofolate. 5,10-Methenyltetrahydrofolate + H2O <=> 10-Formyltetrahydrofolate + H+ (R01655, EC 3.5.4.9). Catalysed by methylenetetrahydrofolate dehydrogenase (NADP+) / methenyltetrahydrofolate cyclohydrolase: folD2, folD1.
Step 4: 10-Formyltetrahydrofolate <=> Tetrahydrofolate. Tetrahydrofolate + Formate + ATP <=> ADP + Orthophosphate + 10-Formyltetrahydrofolate (R00943, EC 6.3.4.3). Catalysed by formate--tetrahydrofolate ligase: fhs (SM11_chr0791).

Glycine cleavage system (module M00621, complete in this genome):
Step 1: Glycine + Lipoylprotein <=> [Protein]-S8-aminomethyldihydrolipoyllysine + CO2 (R03425, EC 1.4.4.2). Catalysed by glycine cleavage system P protein (glycine dehydrogenase): gcvP (SM11_chr2019).
Step 2: [Protein]-S8-aminomethyldihydrolipoyllysine + Tetrahydrofolate <=> Dihydrolipoylprotein + 5,10-Methylenetetrahydrofolate + Ammonia (R04125, EC 2.1.2.10). Catalysed by glycine cleavage system T protein (aminomethyltransferase): gcvT (SM11_chr2017), SM11_chr3570, SM11_chr3575.
Step 3: Dihydrolipoylprotein <=> Lipoylprotein. Dihydrolipoylprotein + NAD+ <=> Lipoylprotein + NADH + H+ (R03815, EC 1.8.1.4). Catalysed by dihydrolipoyl dehydrogenase: lpdA1, lpdA3, lpdA2.
Step 4: From the substrate of step 2: Glycine + Tetrahydrofolate <=> Ammonia + 5,10-Methylenetetrahydrofolate. Glycine + Tetrahydrofolate + NAD+ <=> 5,10-Methylenetetrahydrofolate + Ammonia + CO2 + NADH + H+ (R01221, EC 1.4.1.27). Catalysed by glycine cleavage system P protein (glycine dehydrogenase): gcvP; dihydrolipoyl dehydrogenase: lpdA1, lpdA3, lpdA2; glycine cleavage system T protein (aminomethyltransferase): gcvT, SM11_chr3570, SM11_chr3575; glycine cleavage system H protein: gcvH (SM11_chr2018).

Leucine biosynthesis, 2-oxoisovalerate => 2-oxoisocaproate (module M00432, complete in this genome):
Step 1: 3-Methyl-2-oxobutanoic acid + Acetyl-CoA <=> alpha-Isopropylmalate. alpha-Isopropylmalate + CoA <=> Acetyl-CoA + 3-Methyl-2-oxobutanoic acid + H2O (R01213, EC 2.3.3.13). Catalysed by 2-isopropylmalate synthase: leuA2 (SM11_chr0781), leuA1 (SM11_chr0800).
Step 2: alpha-Isopropylmalate => (2R,3S)-3-Isopropylmalate. alpha-Isopropylmalate <=> 2-Isopropylmaleate + H2O (R03968, EC 4.2.1.33). Catalysed by 3-isopropylmalate/(R)-2-methylmalate dehydratase large subunit: leuC (SM11_chr3333); 3-isopropylmalate/(R)-2-methylmalate dehydratase small subunit: leuD (SM11_chr3303). Then: (2R,3S)-3-Isopropylmalate <=> 2-Isopropylmaleate + H2O (R04001, EC 4.2.1.33). Catalysed by 3-isopropylmalate/(R)-2-methylmalate dehydratase large subunit: leuC; 3-isopropylmalate/(R)-2-methylmalate dehydratase small subunit: leuD.
Step 3: (2R,3S)-3-Isopropylmalate <=> 4-Methyl-2-oxopentanoate. (2R,3S)-3-Isopropylmalate + NAD+ <=> (2S)-2-Isopropyl-3-oxosuccinate + NADH + H+ (R04426, EC 1.1.1.85). Catalysed by 3-isopropylmalate dehydrogenase: leuB (SM11_chr3433). Then: 4-Methyl-2-oxopentanoate + CO2 <=> (2S)-2-Isopropyl-3-oxosuccinate (R01652). Non-enzymatic.

Fatty acid biosynthesis, initiation (module M00082, complete in this genome):
Step 1: Acetyl-CoA <=> Malonyl-CoA. ATP + Acetyl-CoA + HCO3- <=> ADP + Orthophosphate + Malonyl-CoA (R00742, EC 6.4.1.2). Catalysed by acetyl-CoA carboxylase, biotin carboxylase subunit: accC (SM11_chr2255); acetyl-CoA carboxylase carboxyl transferase subunit alpha: accA (SM11_chr2844); acetyl-CoA carboxylase carboxyl transferase subunit beta: accD (SM11_chr3494); acetyl-CoA carboxylase biotin carboxyl carrier protein: accB (SM11_chr2254).
Step 2: Malonyl-CoA <=> Malonyl-[acyl-carrier protein]. Malonyl-CoA + Acyl-carrier protein <=> CoA + Malonyl-[acyl-carrier protein] (R01626, EC 2.3.1.39). Catalysed by [acyl-carrier-protein] S-malonyltransferase: fabD (SM11_chr2523).
Step 3: From the substrate of step 1: Acetyl-CoA <=> Acetyl-[acyl-carrier protein]. Reaction R01624. No gene is listed for this step.
Step 4: Acetyl-[acyl-carrier protein] + Malonyl-[acyl-carrier protein] <=> Acetoacetyl-[acp]. Reaction R04355 (fabB, fabF2, fabF3, fabF), as in step 1 of module M00083.
- Alternative to steps 3-4: Acetyl-CoA + Malonyl-[acyl-carrier protein] <=> Acetoacetyl-[acp]. Acetyl-CoA + Malonyl-[acyl-carrier protein] <=> Acetoacetyl-[acp] + CoA + CO2 (R10707, EC 2.3.1.180). Catalysed by 3-oxoacyl-[acyl-carrier-protein] synthase III: fabH (SM11_chr2441).

dTDP-L-Rha biosynthesis, Glc-1P => dTDP-L-Rha (module M00793, complete in this genome):
Step 1: D-Glucose 1-phosphate <=> dTDP-glucose. dTTP + D-Glucose 1-phosphate <=> Diphosphate + dTDP-glucose (R02328, EC 2.7.7.24). Catalysed by glucose-1-phosphate thymidylyltransferase: expA7 (SM11_pD0697), rmlA2 (SM11_pD1003).
Step 2: dTDP-glucose <=> dTDP-4-oxo-6-deoxy-D-glucose. dTDP-glucose <=> dTDP-4-oxo-6-deoxy-D-glucose + H2O (R06513, EC 4.2.1.46). Catalysed by dTDP-glucose 4,6-dehydratase: expA9 (SM11_pD0695), rmlB2 (SM11_pD1005).
Step 3: dTDP-4-oxo-6-deoxy-D-glucose <=> dTDP-4-dehydro-beta-L-rhamnose (R06514, EC 5.1.3.13). Catalysed by dTDP-4-dehydrorhamnose 3,5-epimerase: rmlC1 (SM11_pD0357), expA8 (SM11_pD0696), rmlC2 (SM11_pD1004).
Step 4: dTDP-4-dehydro-beta-L-rhamnose <=> dTDP-L-rhamnose. dTDP-L-rhamnose + NADP+ <=> dTDP-4-dehydro-beta-L-rhamnose + NADPH + H+ (R02777, EC 1.1.1.133). Catalysed by dTDP-4-dehydrorhamnose reductase: expA10 (SM11_pD0694), rmlD2 (SM11_pD1006).

Lipoic acid biosynthesis, plants and bacteria, octanoyl-ACP => dihydrolipoyl-E2/H (module M00881, complete in this genome):
Step 1: Octanoyl-[acp] <=> [Lipoyl-carrier protein E2]-N6-octanoyl-L-lysine. Octanoyl-[acp] + Lipoyl-carrier protein E2 <=> [Lipoyl-carrier protein E2]-N6-octanoyl-L-lysine + Acyl-carrier protein (R12427, EC 2.3.1.181). Catalysed by lipoyl(octanoyl) transferase: lipB (SM11_chr2176).
Step 2: [Lipoyl-carrier protein E2]-N6-octanoyl-L-lysine <=> Enzyme N6-(dihydrolipoyl)lysine. [Lipoyl-carrier protein E2]-N6-octanoyl-L-lysine + [Fe-S] cluster scaffold protein carrying a [4Fe-4S]2+ cluster + 2 S-Adenosyl-L-methionine + 2 Reduced [2Fe-2S] ferredoxin + 8 H+ <=> Enzyme N6-(dihydrolipoyl)lysine + [Fe-S] cluster scaffold protein + 2 Hydrogen sulfide + 4 Fe2+ + 2 L-Methionine + 2 5'-Deoxyadenosine + 2 Oxidized [2Fe-2S] ferredoxin (R12423, EC 2.8.1.8). Catalysed by lipoyl synthase: lipA2 (SM11_chr2116).
